One subsystem of modelKMX_Humantransferin (edkerk/pcSecYeastSpecies), a genome-scale metabolic model of an organism or community that the file does not name: 21470 reactions and 269 genes (part 8 of 97).
The model file names no subsystems; reactions are grouped by the subsystem or pathway that their identifiers have in BiGG, VMH, KEGG or MetaCyc, so a group may be only a fragment of its pathway.

980. KLMA_20308_COPII_TransM_ERGL1B_sec_Sec12p_Sar1p_Sec23p_Sec24p_Bet1p_Bos1p_complex Pre budding complex forming for soluble proteins
   H2O[endoplasmic reticulum] + GTP [endoplasmic reticulum] + KLMA_20308 [endoplasmic reticulum] -> H+[endoplasmic reticulum] + GDP [endoplasmic reticulum] + phosphate [endoplasmic reticulum] + KLMA_20308_COP_coated [endoplasmic reticulum]

981. KLMA_20308_COPII_common_ERGLA_Sec12p_Sar1p_Sec23p_Sec24p_Erv29p COPII formation
   KLMA_20308_COP_coated [endoplasmic reticulum] -> KLMA 20308 COP coated [cytoplasm]

982. KLMA_20308_COPII_common_ERGLA_Ypt1p_Uso1p_bug1p_Bet3p_Bet5p_Trs20p_Trs23p_Trs31p_Trs33p COPII fusion
   H2O [cytoplasm] + GTP [cytoplasm] + KLMA 20308 COP coated [cytoplasm] -> H+ [cytoplasm] + phosphate [cytoplasm] + GDP [cytoplasm] + KLMA_20308[Golgi] [Golgi]

983. KLMA_20319_M9_ER demanosylation_s_ERAD3A_sec_Mns1p_complex
   H2O[endoplasmic reticulum] + KLMA_20319_M9_misf_G1 [endoplasmic reticulum] -> D-mannose [endoplasmic reticulum] + KLMA_20319_M9_misf_G2 [endoplasmic reticulum]

984. KLMA_20319_M9_ERNG_FL_NG_Htm1p_Pdi1P complex ER demanosylation
   H2O[endoplasmic reticulum] + KLMA_20319_M9_misf_G2 [endoplasmic reticulum] -> D-mannose [endoplasmic reticulum] + KLMA_20319_M9_misf_G3 [endoplasmic reticulum]

985. KLMA 20319 M9 cycle accumulation sec acc kar2p complex
   70 H2O[endoplasmic reticulum] + 70 ATP [endoplasmic reticulum] + KLMA_20319_M9_misf2 [endoplasmic reticulum] -> 70 H+[endoplasmic reticulum] + 70 phosphate [endoplasmic reticulum] + 70 ADP [endoplasmic reticulum] + KLMA_20319_M9_misfolding_acc [endoplasmic reticulum]

986. KLMA 20323 ERAD misfold sec Kar2p complex
   11 H2O[endoplasmic reticulum] + 11 ATP [endoplasmic reticulum] + KLMA_20323 [endoplasmic reticulum] -> 11 H+[endoplasmic reticulum] + 11 phosphate [endoplasmic reticulum] + 11 ADP [endoplasmic reticulum] + KLMA_20323_misf [endoplasmic reticulum]

987. KLMA 20323 cycle accumulation sec acc kar2p complex
   110 H2O[endoplasmic reticulum] + 110 ATP [endoplasmic reticulum] + KLMA_20323_misf2 [endoplasmic reticulum] -> 110 H+[endoplasmic reticulum] + 110 phosphate [endoplasmic reticulum] + 110 ADP [endoplasmic reticulum] + KLMA_20323_misfolding_acc [endoplasmic reticulum]

988. KLMA_20323_COPII_TransM_ERGL1B_sec_Sec12p_Sar1p_Sec23p_Sec24p_Bet1p_Bos1p_complex Pre budding complex forming for soluble proteins
   H2O[endoplasmic reticulum] + GTP [endoplasmic reticulum] + KLMA_20323 [endoplasmic reticulum] -> H+[endoplasmic reticulum] + GDP [endoplasmic reticulum] + phosphate [endoplasmic reticulum] + KLMA_20323_COP_coated [endoplasmic reticulum]

989. KLMA_20323_COPII_common_ERGLA_Sec12p_Sar1p_Sec23p_Sec24p_Erv29p COPII formation
   KLMA_20323_COP_coated [endoplasmic reticulum] -> KLMA 20323 COP coated [cytoplasm]

990. KLMA_20323_COPII_common_ERGLA_Ypt1p_Uso1p_bug1p_Bet3p_Bet5p_Trs20p_Trs23p_Trs31p_Trs33p COPII fusion
   H2O [cytoplasm] + GTP [cytoplasm] + KLMA 20323 COP coated [cytoplasm] -> H+ [cytoplasm] + phosphate [cytoplasm] + GDP [cytoplasm] + KLMA_20323[Golgi] [Golgi]

991. KLMA_30234_GPI_GPI transfer using sugar and lipid dispatched from misfolded GPI protein_GPIR_complex
   6-O-2-O-alpha-D-mannosyl-(1-2)-{alpha-D-mannosyl-2-O-((2-aminoethyl)phosphoryl)-(1-2)-alpha-D-mannosyl-(1-6)-2-O-((2-aminoethyl)phosphoryl)-alpha-D-mannosyl-(1-4)-alpha-D-glucosaminyl}-O-inositol-P-ceramide C (C26) [endoplasmic reticulum] + KLMA_30234 [endoplasmic reticulum] -> H2O[endoplasmic reticulum] + KLMA_30234_GPI_G6 [endoplasmic reticulum]

992. KLMA_30234_GPI_G6_ERNG_NG_OSTC_complex ER N-glycosylation
   Glucose(3)Mannose(9)GlucoseNAc(2)-PP-dolichol [endoplasmic reticulum] + KLMA_30234_GPI_G6 [endoplasmic reticulum] -> dolichyl phosphate[endoplasmic reticulum] + KLMA_30234_GPI_G6_G3M9 [endoplasmic reticulum]

993. KLMA_30234_GPI_G6_ERNG_FLI_NG_Cwh41p_complex ER Glycan trimming I
   H2O[endoplasmic reticulum] + KLMA_30234_GPI_G6_G3M9 [endoplasmic reticulum] -> D-glucose[endoplasmic reticulum] + KLMA_30234_GPI_G6_G2M9 [endoplasmic reticulum]

994. KLMA_30234_GPI_G6_ERNG_FLII_NG_Rot2p_complex ER Glycan trimming II
   H2O[endoplasmic reticulum] + KLMA_30234_GPI_G6_G2M9 [endoplasmic reticulum] -> D-glucose[endoplasmic reticulum] + KLMA_30234_GPI_G6_G1M9 [endoplasmic reticulum]

995. KLMA_30234_GPI_G6_ERNG_FLIII_NG_Rot2p_complex ER Glycan trimming III
   H2O[endoplasmic reticulum] + KLMA_30234_GPI_G6_G1M9 [endoplasmic reticulum] -> D-glucose[endoplasmic reticulum] + KLMA_30234_GPI_G6_M9 [endoplasmic reticulum]

996. KLMA_30234_GPI_G6_ERNG_FLIV_NG_Mns1p_complex ER demanosylation I
   H2O[endoplasmic reticulum] + KLMA_30234_GPI_G6_M9 [endoplasmic reticulum] -> D-mannose [endoplasmic reticulum] + KLMA_30234_GPI_G6_M8 [endoplasmic reticulum]

997. KLMA_30234_GPI_G6_M8_COPII_GPI_ERGL1C_sec_Sec12p_Sar1p_Sec23p_Sec24p_Emp24p_Erp1p_Erp2p_Erv25p_Bos1p_Bet1p_complex Pre budding complex forming for GPI-anchored proteins
   H2O[endoplasmic reticulum] + GTP [endoplasmic reticulum] + KLMA_30234_GPI_G6_M8 [endoplasmic reticulum] -> H+[endoplasmic reticulum] + GDP [endoplasmic reticulum] + phosphate [endoplasmic reticulum] + KLMA_30234_GPI_G6_M8_GPI_G1_COP [endoplasmic reticulum]

998. KLMA_30234_GPI_G6_M8_COPII_GPI_ERGLB_Sec13p_Sec31p_Sec16p_Sed4p_Sec5p_Sec17p COPII formation
   KLMA_30234_GPI_G6_M8_GPI_G1_COP [endoplasmic reticulum] -> KLMA 30234 GPI G6 M8 GPI G2 COP [cytoplasm]

999. KLMA_30234_GPI_G6_M8_COPII_GPI_ERGLB_Ypt1p_Uso1p_bug1p_Bet3p_Bet5p_Trs20p_Trs23p_Trs31p_Trs33p COPII fusion
   H2O [cytoplasm] + GTP [cytoplasm] + KLMA 30234 GPI G6 M8 GPI G2 COP [cytoplasm] -> H+ [cytoplasm] + phosphate [cytoplasm] + GDP [cytoplasm] + KLMA 30234 GPI G6 M8[Golgi] [Golgi]

1000. KLMA 30234 GPI G6 M9 ERAD misfold sec Kar2p complex
   11 H2O[endoplasmic reticulum] + 11 ATP [endoplasmic reticulum] + KLMA_30234_GPI_G6_M9 [endoplasmic reticulum] -> 11 H+[endoplasmic reticulum] + 11 phosphate [endoplasmic reticulum] + 11 ADP [endoplasmic reticulum] + KLMA_30234_GPI_G6_M9_misf [endoplasmic reticulum]

1001. KLMA 20326 ERAD misfold sec Kar2p complex
   12 H2O[endoplasmic reticulum] + 12 ATP [endoplasmic reticulum] + KLMA_20326 [endoplasmic reticulum] -> 12 H+[endoplasmic reticulum] + 12 phosphate [endoplasmic reticulum] + 12 ADP [endoplasmic reticulum] + KLMA_20326_misf [endoplasmic reticulum]

1002. KLMA 20326 cycle accumulation sec acc kar2p complex
   120 H2O[endoplasmic reticulum] + 120 ATP [endoplasmic reticulum] + KLMA_20326_misf2 [endoplasmic reticulum] -> 120 H+[endoplasmic reticulum] + 120 phosphate [endoplasmic reticulum] + 120 ADP [endoplasmic reticulum] + KLMA_20326_misfolding_acc [endoplasmic reticulum]

1003. KLMA_20326_COPII_TransM_ERGL1B_sec_Sec12p_Sar1p_Sec23p_Sec24p_Bet1p_Bos1p_complex Pre budding complex forming for soluble proteins
   H2O[endoplasmic reticulum] + GTP [endoplasmic reticulum] + KLMA_20326 [endoplasmic reticulum] -> H+[endoplasmic reticulum] + GDP [endoplasmic reticulum] + phosphate [endoplasmic reticulum] + KLMA_20326_COP_coated [endoplasmic reticulum]

1004. KLMA_20326_COPII_common_ERGLA_Sec12p_Sar1p_Sec23p_Sec24p_Erv29p COPII formation
   KLMA_20326_COP_coated [endoplasmic reticulum] -> KLMA 20326 COP coated [cytoplasm]

1005. KLMA_20326_COPII_common_ERGLA_Ypt1p_Uso1p_bug1p_Bet3p_Bet5p_Trs20p_Trs23p_Trs31p_Trs33p COPII fusion
   H2O [cytoplasm] + GTP [cytoplasm] + KLMA 20326 COP coated [cytoplasm] -> H+ [cytoplasm] + phosphate [cytoplasm] + GDP [cytoplasm] + KLMA_20326[Golgi] [Golgi]

1006. KLMA_20366_M9_ER demanosylation_s_ERAD3A_sec_Mns1p_complex
   2 H2O[endoplasmic reticulum] + KLMA_20366_M9_misf_G1 [endoplasmic reticulum] -> 2 D-mannose [endoplasmic reticulum] + KLMA_20366_M9_misf_G2 [endoplasmic reticulum]

1007. KLMA_20366_M9_ERNG_FL_NG_Htm1p_Pdi1P complex ER demanosylation
   2 H2O[endoplasmic reticulum] + KLMA_20366_M9_misf_G2 [endoplasmic reticulum] -> 2 D-mannose [endoplasmic reticulum] + KLMA_20366_M9_misf_G3 [endoplasmic reticulum]

1008. KLMA 20366 M9 cycle accumulation sec acc kar2p complex
   130 H2O[endoplasmic reticulum] + 130 ATP [endoplasmic reticulum] + KLMA_20366_M9_misf2 [endoplasmic reticulum] -> 130 H+[endoplasmic reticulum] + 130 phosphate [endoplasmic reticulum] + 130 ADP [endoplasmic reticulum] + KLMA_20366_M9_misfolding_acc [endoplasmic reticulum]

1009. KLMA 20368 ERAD misfold sec Kar2p complex
   8 H2O[endoplasmic reticulum] + 8 ATP [endoplasmic reticulum] + KLMA_20368 [endoplasmic reticulum] -> 8 H+[endoplasmic reticulum] + 8 phosphate [endoplasmic reticulum] + 8 ADP [endoplasmic reticulum] + KLMA_20368_misf [endoplasmic reticulum]

1010. KLMA 20368 cycle accumulation sec acc kar2p complex
   80 H2O[endoplasmic reticulum] + 80 ATP [endoplasmic reticulum] + KLMA_20368_misf2 [endoplasmic reticulum] -> 80 H+[endoplasmic reticulum] + 80 phosphate [endoplasmic reticulum] + 80 ADP [endoplasmic reticulum] + KLMA_20368_misfolding_acc [endoplasmic reticulum]

1011. KLMA_20368_COPII_TransM_ERGL1B_sec_Sec12p_Sar1p_Sec23p_Sec24p_Bet1p_Bos1p_complex Pre budding complex forming for soluble proteins
   H2O[endoplasmic reticulum] + GTP [endoplasmic reticulum] + KLMA_20368 [endoplasmic reticulum] -> H+[endoplasmic reticulum] + GDP [endoplasmic reticulum] + phosphate [endoplasmic reticulum] + KLMA_20368_COP_coated [endoplasmic reticulum]

1012. KLMA_20368_COPII_common_ERGLA_Sec12p_Sar1p_Sec23p_Sec24p_Erv29p COPII formation
   KLMA_20368_COP_coated [endoplasmic reticulum] -> KLMA 20368 COP coated [cytoplasm]

1013. KLMA_20368_COPII_common_ERGLA_Ypt1p_Uso1p_bug1p_Bet3p_Bet5p_Trs20p_Trs23p_Trs31p_Trs33p COPII fusion
   H2O [cytoplasm] + GTP [cytoplasm] + KLMA 20368 COP coated [cytoplasm] -> H+ [cytoplasm] + phosphate [cytoplasm] + GDP [cytoplasm] + KLMA_20368[Golgi] [Golgi]

1014. KLMA_20402_M9_ER demanosylation_s_ERAD3A_sec_Mns1p_complex
   H2O[endoplasmic reticulum] + KLMA_20402_M9_misf_G1 [endoplasmic reticulum] -> D-mannose [endoplasmic reticulum] + KLMA_20402_M9_misf_G2 [endoplasmic reticulum]

1015. KLMA_20402_M9_ERNG_FL_NG_Htm1p_Pdi1P complex ER demanosylation
   H2O[endoplasmic reticulum] + KLMA_20402_M9_misf_G2 [endoplasmic reticulum] -> D-mannose [endoplasmic reticulum] + KLMA_20402_M9_misf_G3 [endoplasmic reticulum]

1016. KLMA 20402 M9 cycle accumulation sec acc kar2p complex
   130 H2O[endoplasmic reticulum] + 130 ATP [endoplasmic reticulum] + KLMA_20402_M9_misf2 [endoplasmic reticulum] -> 130 H+[endoplasmic reticulum] + 130 phosphate [endoplasmic reticulum] + 130 ADP [endoplasmic reticulum] + KLMA_20402_M9_misfolding_acc [endoplasmic reticulum]

1017. KLMA_20405_M9_ER demanosylation_s_ERAD3A_sec_Mns1p_complex
   2 H2O[endoplasmic reticulum] + KLMA_20405_M9_misf_G1 [endoplasmic reticulum] -> 2 D-mannose [endoplasmic reticulum] + KLMA_20405_M9_misf_G2 [endoplasmic reticulum]

1018. KLMA_20405_M9_ERNG_FL_NG_Htm1p_Pdi1P complex ER demanosylation
   2 H2O[endoplasmic reticulum] + KLMA_20405_M9_misf_G2 [endoplasmic reticulum] -> 2 D-mannose [endoplasmic reticulum] + KLMA_20405_M9_misf_G3 [endoplasmic reticulum]

1019. KLMA 20405 M9 cycle accumulation sec acc kar2p complex
   110 H2O[endoplasmic reticulum] + 110 ATP [endoplasmic reticulum] + KLMA_20405_M9_misf2 [endoplasmic reticulum] -> 110 H+[endoplasmic reticulum] + 110 phosphate [endoplasmic reticulum] + 110 ADP [endoplasmic reticulum] + KLMA_20405_M9_misfolding_acc [endoplasmic reticulum]

1020. KLMA_20423_M9_ER demanosylation_s_ERAD3A_sec_Mns1p_complex
   H2O[endoplasmic reticulum] + KLMA_20423_M9_misf_G1 [endoplasmic reticulum] -> D-mannose [endoplasmic reticulum] + KLMA_20423_M9_misf_G2 [endoplasmic reticulum]

1021. KLMA_20423_M9_ERNG_FL_NG_Htm1p_Pdi1P complex ER demanosylation
   H2O[endoplasmic reticulum] + KLMA_20423_M9_misf_G2 [endoplasmic reticulum] -> D-mannose [endoplasmic reticulum] + KLMA_20423_M9_misf_G3 [endoplasmic reticulum]

1022. KLMA 20423 M9 cycle accumulation sec acc kar2p complex
   120 H2O[endoplasmic reticulum] + 120 ATP [endoplasmic reticulum] + KLMA_20423_M9_misf2 [endoplasmic reticulum] -> 120 H+[endoplasmic reticulum] + 120 phosphate [endoplasmic reticulum] + 120 ADP [endoplasmic reticulum] + KLMA_20423_M9_misfolding_acc [endoplasmic reticulum]

1023. KLMA 20424 OG M1 ERAD misfold sec Kar2p complex
   12 H2O[endoplasmic reticulum] + 12 ATP [endoplasmic reticulum] + KLMA_20424_OG_M1 [endoplasmic reticulum] -> 12 H+[endoplasmic reticulum] + 12 phosphate [endoplasmic reticulum] + 12 ADP [endoplasmic reticulum] + KLMA_20424_OG_M1_misf [endoplasmic reticulum]

1024. KLMA 20424 OG M1 cycle accumulation sec acc kar2p complex
   120 H2O[endoplasmic reticulum] + 120 ATP [endoplasmic reticulum] + KLMA_20424_OG_M1_misf2 [endoplasmic reticulum] -> 120 H+[endoplasmic reticulum] + 120 phosphate [endoplasmic reticulum] + 120 ADP [endoplasmic reticulum] + KLMA_20424_OG_M1_misfolding_acc [endoplasmic reticulum]

1025. KLMA_20424_OG_M1_COPII_TransM_ERGL1B_sec_Sec12p_Sar1p_Sec23p_Sec24p_Bet1p_Bos1p_complex Pre budding complex forming for soluble proteins
   H2O[endoplasmic reticulum] + GTP [endoplasmic reticulum] + KLMA_20424_OG_M1 [endoplasmic reticulum] -> H+[endoplasmic reticulum] + GDP [endoplasmic reticulum] + phosphate [endoplasmic reticulum] + KLMA_20424_OG_M1_COP_coated [endoplasmic reticulum]

1026. KLMA_20424_OG_M1_COPII_common_ERGLA_Sec12p_Sar1p_Sec23p_Sec24p_Erv29p COPII formation
   KLMA_20424_OG_M1_COP_coated [endoplasmic reticulum] -> KLMA 20424 OG M1 COP coated [cytoplasm]

1027. KLMA_20424_OG_M1_COPII_common_ERGLA_Ypt1p_Uso1p_bug1p_Bet3p_Bet5p_Trs20p_Trs23p_Trs31p_Trs33p COPII fusion
   H2O [cytoplasm] + GTP [cytoplasm] + KLMA 20424 OG M1 COP coated [cytoplasm] -> H+ [cytoplasm] + phosphate [cytoplasm] + GDP [cytoplasm] + KLMA 20424 OG M1[Golgi] [Golgi]

1028. KLMA 20433 ERAD misfold sec Kar2p complex
   9 H2O[endoplasmic reticulum] + 9 ATP [endoplasmic reticulum] + KLMA_20433 [endoplasmic reticulum] -> 9 H+[endoplasmic reticulum] + 9 phosphate [endoplasmic reticulum] + 9 ADP [endoplasmic reticulum] + KLMA_20433_misf [endoplasmic reticulum]

1029. KLMA 20433 cycle accumulation sec acc kar2p complex
   90 H2O[endoplasmic reticulum] + 90 ATP [endoplasmic reticulum] + KLMA_20433_misf2 [endoplasmic reticulum] -> 90 H+[endoplasmic reticulum] + 90 phosphate [endoplasmic reticulum] + 90 ADP [endoplasmic reticulum] + KLMA_20433_misfolding_acc [endoplasmic reticulum]

1030. KLMA_20433_COPII_TransM_ERGL1B_sec_Sec12p_Sar1p_Sec23p_Sec24p_Bet1p_Bos1p_complex Pre budding complex forming for soluble proteins
   H2O[endoplasmic reticulum] + GTP [endoplasmic reticulum] + KLMA_20433 [endoplasmic reticulum] -> H+[endoplasmic reticulum] + GDP [endoplasmic reticulum] + phosphate [endoplasmic reticulum] + KLMA_20433_COP_coated [endoplasmic reticulum]

1031. KLMA_20433_COPII_common_ERGLA_Sec12p_Sar1p_Sec23p_Sec24p_Erv29p COPII formation
   KLMA_20433_COP_coated [endoplasmic reticulum] -> KLMA 20433 COP coated [cytoplasm]

1032. KLMA_20433_COPII_common_ERGLA_Ypt1p_Uso1p_bug1p_Bet3p_Bet5p_Trs20p_Trs23p_Trs31p_Trs33p COPII fusion
   H2O [cytoplasm] + GTP [cytoplasm] + KLMA 20433 COP coated [cytoplasm] -> H+ [cytoplasm] + phosphate [cytoplasm] + GDP [cytoplasm] + KLMA_20433[Golgi] [Golgi]

1033. KLMA 20462 ERAD misfold sec Kar2p complex
   15 H2O[endoplasmic reticulum] + 15 ATP [endoplasmic reticulum] + KLMA_20462 [endoplasmic reticulum] -> 15 H+[endoplasmic reticulum] + 15 phosphate [endoplasmic reticulum] + 15 ADP [endoplasmic reticulum] + KLMA_20462_misf [endoplasmic reticulum]

1034. KLMA 20462 cycle accumulation sec acc kar2p complex
   150 H2O[endoplasmic reticulum] + 150 ATP [endoplasmic reticulum] + KLMA_20462_misf2 [endoplasmic reticulum] -> 150 H+[endoplasmic reticulum] + 150 phosphate [endoplasmic reticulum] + 150 ADP [endoplasmic reticulum] + KLMA_20462_misfolding_acc [endoplasmic reticulum]

1035. KLMA_20462_COPII_TransM_ERGL1B_sec_Sec12p_Sar1p_Sec23p_Sec24p_Bet1p_Bos1p_complex Pre budding complex forming for soluble proteins
   H2O[endoplasmic reticulum] + GTP [endoplasmic reticulum] + KLMA_20462 [endoplasmic reticulum] -> H+[endoplasmic reticulum] + GDP [endoplasmic reticulum] + phosphate [endoplasmic reticulum] + KLMA_20462_COP_coated [endoplasmic reticulum]

1036. KLMA_20462_COPII_common_ERGLA_Sec12p_Sar1p_Sec23p_Sec24p_Erv29p COPII formation
   KLMA_20462_COP_coated [endoplasmic reticulum] -> KLMA 20462 COP coated [cytoplasm]

1037. KLMA_20462_COPII_common_ERGLA_Ypt1p_Uso1p_bug1p_Bet3p_Bet5p_Trs20p_Trs23p_Trs31p_Trs33p COPII fusion
   H2O [cytoplasm] + GTP [cytoplasm] + KLMA 20462 COP coated [cytoplasm] -> H+ [cytoplasm] + phosphate [cytoplasm] + GDP [cytoplasm] + KLMA_20462[Golgi] [Golgi]

1038. KLMA_20468_OG_M1_M9_ER demanosylation_s_ERAD3A_sec_Mns1p_complex
   3 H2O[endoplasmic reticulum] + KLMA_20468_OG_M1_M9_misf_G1 [endoplasmic reticulum] -> 3 D-mannose [endoplasmic reticulum] + KLMA_20468_OG_M1_M9_misf_G2 [endoplasmic reticulum]

1039. KLMA_20468_OG_M1_M9_ERNG_FL_NG_Htm1p_Pdi1P complex ER demanosylation
   3 H2O[endoplasmic reticulum] + KLMA_20468_OG_M1_M9_misf_G2 [endoplasmic reticulum] -> 3 D-mannose [endoplasmic reticulum] + KLMA_20468_OG_M1_M9_misf_G3 [endoplasmic reticulum]

1040. KLMA 20468 OG M1 M9 cycle accumulation sec acc kar2p complex
   70 H2O[endoplasmic reticulum] + 70 ATP [endoplasmic reticulum] + KLMA_20468_OG_M1_M9_misf2 [endoplasmic reticulum] -> 70 H+[endoplasmic reticulum] + 70 phosphate [endoplasmic reticulum] + 70 ADP [endoplasmic reticulum] + KLMA_20468_OG_M1_M9_misfolding_acc [endoplasmic reticulum]

1041. KLMA_20471_OG_M1_M9_ER demanosylation_s_ERAD3A_sec_Mns1p_complex
   7 H2O[endoplasmic reticulum] + KLMA_20471_OG_M1_M9_misf_G1 [endoplasmic reticulum] -> 7 D-mannose [endoplasmic reticulum] + KLMA_20471_OG_M1_M9_misf_G2 [endoplasmic reticulum]

1042. KLMA_20471_OG_M1_M9_ERNG_FL_NG_Htm1p_Pdi1P complex ER demanosylation
   7 H2O[endoplasmic reticulum] + KLMA_20471_OG_M1_M9_misf_G2 [endoplasmic reticulum] -> 7 D-mannose [endoplasmic reticulum] + KLMA_20471_OG_M1_M9_misf_G3 [endoplasmic reticulum]

1043. KLMA 20471 OG M1 M9 cycle accumulation sec acc kar2p complex
   260 H2O[endoplasmic reticulum] + 260 ATP [endoplasmic reticulum] + KLMA_20471_OG_M1_M9_misf2 [endoplasmic reticulum] -> 260 H+[endoplasmic reticulum] + 260 phosphate [endoplasmic reticulum] + 260 ADP [endoplasmic reticulum] + KLMA_20471_OG_M1_M9_misfolding_acc [endoplasmic reticulum]

1044. KLMA_20485_M9_ER demanosylation_s_ERAD3A_sec_Mns1p_complex
   H2O[endoplasmic reticulum] + KLMA_20485_M9_misf_G1 [endoplasmic reticulum] -> D-mannose [endoplasmic reticulum] + KLMA_20485_M9_misf_G2 [endoplasmic reticulum]

1045. KLMA_20485_M9_ERNG_FL_NG_Htm1p_Pdi1P complex ER demanosylation
   H2O[endoplasmic reticulum] + KLMA_20485_M9_misf_G2 [endoplasmic reticulum] -> D-mannose [endoplasmic reticulum] + KLMA_20485_M9_misf_G3 [endoplasmic reticulum]

1046. KLMA 20485 M9 cycle accumulation sec acc kar2p complex
   70 H2O[endoplasmic reticulum] + 70 ATP [endoplasmic reticulum] + KLMA_20485_M9_misf2 [endoplasmic reticulum] -> 70 H+[endoplasmic reticulum] + 70 phosphate [endoplasmic reticulum] + 70 ADP [endoplasmic reticulum] + KLMA_20485_M9_misfolding_acc [endoplasmic reticulum]

1047. KLMA_20490_ERNG_FLI_NG_Cwh41p_complex ER Glycan trimming I
   H2O[endoplasmic reticulum] + KLMA_20490_G3M9 [endoplasmic reticulum] -> D-glucose[endoplasmic reticulum] + KLMA_20490_G2M9 [endoplasmic reticulum]

1048. KLMA_20490_ERNG_FLII_NG_Rot2p_complex ER Glycan trimming II
   H2O[endoplasmic reticulum] + KLMA_20490_G2M9 [endoplasmic reticulum] -> D-glucose[endoplasmic reticulum] + KLMA_20490_G1M9 [endoplasmic reticulum]

1049. KLMA_20490_ERNG_FLIII_NG_Rot2p_complex ER Glycan trimming III
   H2O[endoplasmic reticulum] + KLMA_20490_G1M9 [endoplasmic reticulum] -> D-glucose[endoplasmic reticulum] + KLMA_20490_M9 [endoplasmic reticulum]

1050. KLMA_20490_ERNG_FLIV_NG_Mns1p_complex ER demanosylation I
   H2O[endoplasmic reticulum] + KLMA_20490_M9 [endoplasmic reticulum] -> D-mannose [endoplasmic reticulum] + KLMA_20490_M8 [endoplasmic reticulum]

1051. KLMA_20490_M8_COPII_TransM_ERGL1B_sec_Sec12p_Sar1p_Sec23p_Sec24p_Bet1p_Bos1p_complex Pre budding complex forming for soluble proteins
   H2O[endoplasmic reticulum] + GTP [endoplasmic reticulum] + KLMA_20490_M8 [endoplasmic reticulum] -> H+[endoplasmic reticulum] + GDP [endoplasmic reticulum] + phosphate [endoplasmic reticulum] + KLMA_20490_M8_COP_coated [endoplasmic reticulum]

1052. KLMA_20490_M8_COPII_common_ERGLA_Sec12p_Sar1p_Sec23p_Sec24p_Erv29p COPII formation
   KLMA_20490_M8_COP_coated [endoplasmic reticulum] -> KLMA 20490 M8 COP coated [cytoplasm]

1053. KLMA_20490_M8_COPII_common_ERGLA_Ypt1p_Uso1p_bug1p_Bet3p_Bet5p_Trs20p_Trs23p_Trs31p_Trs33p COPII fusion
   H2O [cytoplasm] + GTP [cytoplasm] + KLMA 20490 M8 COP coated [cytoplasm] -> H+ [cytoplasm] + phosphate [cytoplasm] + GDP [cytoplasm] + KLMA 20490 M8[Golgi] [Golgi]

1054. KLMA 20490 M9 ERAD misfold sec Kar2p complex
   14 H2O[endoplasmic reticulum] + 14 ATP [endoplasmic reticulum] + KLMA_20490_M9 [endoplasmic reticulum] -> 14 H+[endoplasmic reticulum] + 14 phosphate [endoplasmic reticulum] + 14 ADP [endoplasmic reticulum] + KLMA_20490_M9_misf [endoplasmic reticulum]

1055. KLMA_20490_M9_ER demanosylation_s_ERAD3A_sec_Mns1p_complex
   H2O[endoplasmic reticulum] + KLMA_20490_M9_misf_G1 [endoplasmic reticulum] -> D-mannose [endoplasmic reticulum] + KLMA_20490_M9_misf_G2 [endoplasmic reticulum]

1056. KLMA_20490_M9_ERNG_FL_NG_Htm1p_Pdi1P complex ER demanosylation
   H2O[endoplasmic reticulum] + KLMA_20490_M9_misf_G2 [endoplasmic reticulum] -> D-mannose [endoplasmic reticulum] + KLMA_20490_M9_misf_G3 [endoplasmic reticulum]

1057. KLMA 20490 M9 cycle accumulation sec acc kar2p complex
   140 H2O[endoplasmic reticulum] + 140 ATP [endoplasmic reticulum] + KLMA_20490_M9_misf2 [endoplasmic reticulum] -> 140 H+[endoplasmic reticulum] + 140 phosphate [endoplasmic reticulum] + 140 ADP [endoplasmic reticulum] + KLMA_20490_M9_misfolding_acc [endoplasmic reticulum]

1058. KLMA 20505 ERAD misfold sec Kar2p complex
   26 H2O[endoplasmic reticulum] + 26 ATP [endoplasmic reticulum] + KLMA_20505 [endoplasmic reticulum] -> 26 H+[endoplasmic reticulum] + 26 phosphate [endoplasmic reticulum] + 26 ADP [endoplasmic reticulum] + KLMA_20505_misf [endoplasmic reticulum]

1059. KLMA 20505 cycle accumulation sec acc kar2p complex
   260 H2O[endoplasmic reticulum] + 260 ATP [endoplasmic reticulum] + KLMA_20505_misf2 [endoplasmic reticulum] -> 260 H+[endoplasmic reticulum] + 260 phosphate [endoplasmic reticulum] + 260 ADP [endoplasmic reticulum] + KLMA_20505_misfolding_acc [endoplasmic reticulum]

1060. KLMA_20505_COPII_TransM_ERGL1B_sec_Sec12p_Sar1p_Sec23p_Sec24p_Bet1p_Bos1p_complex Pre budding complex forming for soluble proteins
   H2O[endoplasmic reticulum] + GTP [endoplasmic reticulum] + KLMA_20505 [endoplasmic reticulum] -> H+[endoplasmic reticulum] + GDP [endoplasmic reticulum] + phosphate [endoplasmic reticulum] + KLMA_20505_COP_coated [endoplasmic reticulum]

1061. KLMA_20505_COPII_common_ERGLA_Sec12p_Sar1p_Sec23p_Sec24p_Erv29p COPII formation
   KLMA_20505_COP_coated [endoplasmic reticulum] -> KLMA 20505 COP coated [cytoplasm]

1062. KLMA_20505_COPII_common_ERGLA_Ypt1p_Uso1p_bug1p_Bet3p_Bet5p_Trs20p_Trs23p_Trs31p_Trs33p COPII fusion
   H2O [cytoplasm] + GTP [cytoplasm] + KLMA 20505 COP coated [cytoplasm] -> H+ [cytoplasm] + phosphate [cytoplasm] + GDP [cytoplasm] + KLMA_20505[Golgi] [Golgi]

1063. KLMA 20544 ERAD misfold sec Kar2p complex
   15 H2O[endoplasmic reticulum] + 15 ATP [endoplasmic reticulum] + KLMA_20544 [endoplasmic reticulum] -> 15 H+[endoplasmic reticulum] + 15 phosphate [endoplasmic reticulum] + 15 ADP [endoplasmic reticulum] + KLMA_20544_misf [endoplasmic reticulum]

1064. KLMA_30485_GPI_GPI transfer using sugar and lipid dispatched from misfolded GPI protein_GPIR_complex
   6-O-2-O-alpha-D-mannosyl-(1-2)-{alpha-D-mannosyl-2-O-((2-aminoethyl)phosphoryl)-(1-2)-alpha-D-mannosyl-(1-6)-2-O-((2-aminoethyl)phosphoryl)-alpha-D-mannosyl-(1-4)-alpha-D-glucosaminyl}-O-inositol-P-ceramide C (C26) [endoplasmic reticulum] + KLMA_30485 [endoplasmic reticulum] -> H2O[endoplasmic reticulum] + KLMA_30485_GPI_G6 [endoplasmic reticulum]

1065. KLMA_30485_GPI_G6_OG_EROG_Pmt2p_Pmt5p_Pmt1p_Pmt6p_Pmt4p_Pmt3p_complex ER O-glycosylation
   dolichyl D-mannosyl phosphate [endoplasmic reticulum] + KLMA_30485_GPI_G6 [endoplasmic reticulum] -> dolichyl phosphate[endoplasmic reticulum] + KLMA_30485_GPI_G6_OG_M1 [endoplasmic reticulum]

1066. KLMA_30485_GPI_G6_OG_M1_ERNG_NG_OSTC_complex ER N-glycosylation
   3 Glucose(3)Mannose(9)GlucoseNAc(2)-PP-dolichol [endoplasmic reticulum] + KLMA_30485_GPI_G6_OG_M1 [endoplasmic reticulum] -> 3 dolichyl phosphate[endoplasmic reticulum] + KLMA_30485_GPI_G6_OG_M1_G3M9 [endoplasmic reticulum]

1067. KLMA_30485_GPI_G6_OG_M1_ERNG_FLI_NG_Cwh41p_complex ER Glycan trimming I
   3 H2O[endoplasmic reticulum] + KLMA_30485_GPI_G6_OG_M1_G3M9 [endoplasmic reticulum] -> 3 D-glucose[endoplasmic reticulum] + KLMA_30485_GPI_G6_OG_M1_G2M9 [endoplasmic reticulum]

1068. KLMA_30485_GPI_G6_OG_M1_ERNG_FLII_NG_Rot2p_complex ER Glycan trimming II
   3 H2O[endoplasmic reticulum] + KLMA_30485_GPI_G6_OG_M1_G2M9 [endoplasmic reticulum] -> 3 D-glucose[endoplasmic reticulum] + KLMA_30485_GPI_G6_OG_M1_G1M9 [endoplasmic reticulum]

1069. KLMA_30485_GPI_G6_OG_M1_ERNG_FLIII_NG_Rot2p_complex ER Glycan trimming III
   3 H2O[endoplasmic reticulum] + KLMA_30485_GPI_G6_OG_M1_G1M9 [endoplasmic reticulum] -> 3 D-glucose[endoplasmic reticulum] + KLMA_30485_GPI_G6_OG_M1_M9 [endoplasmic reticulum]

1070. KLMA_30485_GPI_G6_OG_M1_ERNG_FLIV_NG_Mns1p_complex ER demanosylation I
   3 H2O[endoplasmic reticulum] + KLMA_30485_GPI_G6_OG_M1_M9 [endoplasmic reticulum] -> 3 D-mannose [endoplasmic reticulum] + KLMA_30485_GPI_G6_OG_M1_M8 [endoplasmic reticulum]

1071. KLMA_30485_GPI_G6_OG_M1_M8_COPII_GPI_ERGL1C_sec_Sec12p_Sar1p_Sec23p_Sec24p_Emp24p_Erp1p_Erp2p_Erv25p_Bos1p_Bet1p_complex Pre budding complex forming for GPI-anchored proteins
   H2O[endoplasmic reticulum] + GTP [endoplasmic reticulum] + KLMA_30485_GPI_G6_OG_M1_M8 [endoplasmic reticulum] -> H+[endoplasmic reticulum] + GDP [endoplasmic reticulum] + phosphate [endoplasmic reticulum] + KLMA_30485_GPI_G6_OG_M1_M8_GPI_G1_COP [endoplasmic reticulum]

1072. KLMA_30485_GPI_G6_OG_M1_M8_COPII_GPI_ERGLB_Sec13p_Sec31p_Sec16p_Sed4p_Sec5p_Sec17p COPII formation
   KLMA_30485_GPI_G6_OG_M1_M8_GPI_G1_COP [endoplasmic reticulum] -> KLMA 30485 GPI G6 OG M1 M8 GPI G2 COP [cytoplasm]

1073. KLMA_30485_GPI_G6_OG_M1_M8_COPII_GPI_ERGLB_Ypt1p_Uso1p_bug1p_Bet3p_Bet5p_Trs20p_Trs23p_Trs31p_Trs33p COPII fusion
   H2O [cytoplasm] + GTP [cytoplasm] + KLMA 30485 GPI G6 OG M1 M8 GPI G2 COP [cytoplasm] -> H+ [cytoplasm] + phosphate [cytoplasm] + GDP [cytoplasm] + KLMA 30485 GPI G6 OG M1 M8[Golgi] [Golgi]

1074. KLMA 30485 GPI G6 OG M1 M9 ERAD misfold sec Kar2p complex
   15 H2O[endoplasmic reticulum] + 15 ATP [endoplasmic reticulum] + KLMA_30485_GPI_G6_OG_M1_M9 [endoplasmic reticulum] -> 15 H+[endoplasmic reticulum] + 15 phosphate [endoplasmic reticulum] + 15 ADP [endoplasmic reticulum] + KLMA_30485_GPI_G6_OG_M1_M9_misf [endoplasmic reticulum]

1075. KLMA 20544 cycle accumulation sec acc kar2p complex
   150 H2O[endoplasmic reticulum] + 150 ATP [endoplasmic reticulum] + KLMA_20544_misf2 [endoplasmic reticulum] -> 150 H+[endoplasmic reticulum] + 150 phosphate [endoplasmic reticulum] + 150 ADP [endoplasmic reticulum] + KLMA_20544_misfolding_acc [endoplasmic reticulum]

1076. KLMA_20544_COPII_TransM_ERGL1B_sec_Sec12p_Sar1p_Sec23p_Sec24p_Bet1p_Bos1p_complex Pre budding complex forming for soluble proteins
   H2O[endoplasmic reticulum] + GTP [endoplasmic reticulum] + KLMA_20544 [endoplasmic reticulum] -> H+[endoplasmic reticulum] + GDP [endoplasmic reticulum] + phosphate [endoplasmic reticulum] + KLMA_20544_COP_coated [endoplasmic reticulum]

1077. KLMA_20544_COPII_common_ERGLA_Sec12p_Sar1p_Sec23p_Sec24p_Erv29p COPII formation
   KLMA_20544_COP_coated [endoplasmic reticulum] -> KLMA 20544 COP coated [cytoplasm]

1078. KLMA_20544_COPII_common_ERGLA_Ypt1p_Uso1p_bug1p_Bet3p_Bet5p_Trs20p_Trs23p_Trs31p_Trs33p COPII fusion
   H2O [cytoplasm] + GTP [cytoplasm] + KLMA 20544 COP coated [cytoplasm] -> H+ [cytoplasm] + phosphate [cytoplasm] + GDP [cytoplasm] + KLMA_20544[Golgi] [Golgi]

1079. KLMA_20551_ERNG_FLI_NG_Cwh41p_complex ER Glycan trimming I
   H2O[endoplasmic reticulum] + KLMA_20551_G3M9 [endoplasmic reticulum] -> D-glucose[endoplasmic reticulum] + KLMA_20551_G2M9 [endoplasmic reticulum]

1080. KLMA_20551_ERNG_FLII_NG_Rot2p_complex ER Glycan trimming II
   H2O[endoplasmic reticulum] + KLMA_20551_G2M9 [endoplasmic reticulum] -> D-glucose[endoplasmic reticulum] + KLMA_20551_G1M9 [endoplasmic reticulum]

1081. KLMA_20551_ERNG_FLIII_NG_Rot2p_complex ER Glycan trimming III
   H2O[endoplasmic reticulum] + KLMA_20551_G1M9 [endoplasmic reticulum] -> D-glucose[endoplasmic reticulum] + KLMA_20551_M9 [endoplasmic reticulum]

1082. KLMA_20551_ERNG_FLIV_NG_Mns1p_complex ER demanosylation I
   H2O[endoplasmic reticulum] + KLMA_20551_M9 [endoplasmic reticulum] -> D-mannose [endoplasmic reticulum] + KLMA_20551_M8 [endoplasmic reticulum]

1083. KLMA_20551_M8_COPII_TransM_ERGL1B_sec_Sec12p_Sar1p_Sec23p_Sec24p_Bet1p_Bos1p_complex Pre budding complex forming for soluble proteins
   H2O[endoplasmic reticulum] + GTP [endoplasmic reticulum] + KLMA_20551_M8 [endoplasmic reticulum] -> H+[endoplasmic reticulum] + GDP [endoplasmic reticulum] + phosphate [endoplasmic reticulum] + KLMA_20551_M8_COP_coated [endoplasmic reticulum]

1084. KLMA_20551_M8_COPII_common_ERGLA_Sec12p_Sar1p_Sec23p_Sec24p_Erv29p COPII formation
   KLMA_20551_M8_COP_coated [endoplasmic reticulum] -> KLMA 20551 M8 COP coated [cytoplasm]

1085. KLMA_20551_M8_COPII_common_ERGLA_Ypt1p_Uso1p_bug1p_Bet3p_Bet5p_Trs20p_Trs23p_Trs31p_Trs33p COPII fusion
   H2O [cytoplasm] + GTP [cytoplasm] + KLMA 20551 M8 COP coated [cytoplasm] -> H+ [cytoplasm] + phosphate [cytoplasm] + GDP [cytoplasm] + KLMA 20551 M8[Golgi] [Golgi]

1086. KLMA 20551 M9 ERAD misfold sec Kar2p complex
   13 H2O[endoplasmic reticulum] + 13 ATP [endoplasmic reticulum] + KLMA_20551_M9 [endoplasmic reticulum] -> 13 H+[endoplasmic reticulum] + 13 phosphate [endoplasmic reticulum] + 13 ADP [endoplasmic reticulum] + KLMA_20551_M9_misf [endoplasmic reticulum]

1087. KLMA_20551_M9_ER demanosylation_s_ERAD3A_sec_Mns1p_complex
   H2O[endoplasmic reticulum] + KLMA_20551_M9_misf_G1 [endoplasmic reticulum] -> D-mannose [endoplasmic reticulum] + KLMA_20551_M9_misf_G2 [endoplasmic reticulum]

1088. KLMA_20551_M9_ERNG_FL_NG_Htm1p_Pdi1P complex ER demanosylation
   H2O[endoplasmic reticulum] + KLMA_20551_M9_misf_G2 [endoplasmic reticulum] -> D-mannose [endoplasmic reticulum] + KLMA_20551_M9_misf_G3 [endoplasmic reticulum]

1089. KLMA 20551 M9 cycle accumulation sec acc kar2p complex
   130 H2O[endoplasmic reticulum] + 130 ATP [endoplasmic reticulum] + KLMA_20551_M9_misf2 [endoplasmic reticulum] -> 130 H+[endoplasmic reticulum] + 130 phosphate [endoplasmic reticulum] + 130 ADP [endoplasmic reticulum] + KLMA_20551_M9_misfolding_acc [endoplasmic reticulum]

1090. KLMA 20580 ERAD misfold sec Kar2p complex
   15 H2O[endoplasmic reticulum] + 15 ATP [endoplasmic reticulum] + KLMA_20580 [endoplasmic reticulum] -> 15 H+[endoplasmic reticulum] + 15 phosphate [endoplasmic reticulum] + 15 ADP [endoplasmic reticulum] + KLMA_20580_misf [endoplasmic reticulum]

1091. KLMA 20580 cycle accumulation sec acc kar2p complex
   150 H2O[endoplasmic reticulum] + 150 ATP [endoplasmic reticulum] + KLMA_20580_misf2 [endoplasmic reticulum] -> 150 H+[endoplasmic reticulum] + 150 phosphate [endoplasmic reticulum] + 150 ADP [endoplasmic reticulum] + KLMA_20580_misfolding_acc [endoplasmic reticulum]

1092. KLMA_20580_COPII_TransM_ERGL1B_sec_Sec12p_Sar1p_Sec23p_Sec24p_Bet1p_Bos1p_complex Pre budding complex forming for soluble proteins
   H2O[endoplasmic reticulum] + GTP [endoplasmic reticulum] + KLMA_20580 [endoplasmic reticulum] -> H+[endoplasmic reticulum] + GDP [endoplasmic reticulum] + phosphate [endoplasmic reticulum] + KLMA_20580_COP_coated [endoplasmic reticulum]

1093. KLMA_20580_COPII_common_ERGLA_Sec12p_Sar1p_Sec23p_Sec24p_Erv29p COPII formation
   KLMA_20580_COP_coated [endoplasmic reticulum] -> KLMA 20580 COP coated [cytoplasm]

1094. KLMA_20580_COPII_common_ERGLA_Ypt1p_Uso1p_bug1p_Bet3p_Bet5p_Trs20p_Trs23p_Trs31p_Trs33p COPII fusion
   H2O [cytoplasm] + GTP [cytoplasm] + KLMA 20580 COP coated [cytoplasm] -> H+ [cytoplasm] + phosphate [cytoplasm] + GDP [cytoplasm] + KLMA_20580[Golgi] [Golgi]

1095. KLMA 20586 ERAD misfold sec Kar2p complex
   8 H2O[endoplasmic reticulum] + 8 ATP [endoplasmic reticulum] + KLMA_20586 [endoplasmic reticulum] -> 8 H+[endoplasmic reticulum] + 8 phosphate [endoplasmic reticulum] + 8 ADP [endoplasmic reticulum] + KLMA_20586_misf [endoplasmic reticulum]

1096. KLMA 20586 cycle accumulation sec acc kar2p complex
   80 H2O[endoplasmic reticulum] + 80 ATP [endoplasmic reticulum] + KLMA_20586_misf2 [endoplasmic reticulum] -> 80 H+[endoplasmic reticulum] + 80 phosphate [endoplasmic reticulum] + 80 ADP [endoplasmic reticulum] + KLMA_20586_misfolding_acc [endoplasmic reticulum]

1097. KLMA_20586_COPII_TransM_ERGL1B_sec_Sec12p_Sar1p_Sec23p_Sec24p_Bet1p_Bos1p_complex Pre budding complex forming for soluble proteins
   H2O[endoplasmic reticulum] + GTP [endoplasmic reticulum] + KLMA_20586 [endoplasmic reticulum] -> H+[endoplasmic reticulum] + GDP [endoplasmic reticulum] + phosphate [endoplasmic reticulum] + KLMA_20586_COP_coated [endoplasmic reticulum]

1098. KLMA_20586_COPII_common_ERGLA_Sec12p_Sar1p_Sec23p_Sec24p_Erv29p COPII formation
   KLMA_20586_COP_coated [endoplasmic reticulum] -> KLMA 20586 COP coated [cytoplasm]

1099. KLMA_20586_COPII_common_ERGLA_Ypt1p_Uso1p_bug1p_Bet3p_Bet5p_Trs20p_Trs23p_Trs31p_Trs33p COPII fusion
   H2O [cytoplasm] + GTP [cytoplasm] + KLMA 20586 COP coated [cytoplasm] -> H+ [cytoplasm] + phosphate [cytoplasm] + GDP [cytoplasm] + KLMA_20586[Golgi] [Golgi]

1100. KLMA 20587 ERAD misfold sec Kar2p complex
   7 H2O[endoplasmic reticulum] + 7 ATP [endoplasmic reticulum] + KLMA_20587 [endoplasmic reticulum] -> 7 H+[endoplasmic reticulum] + 7 phosphate [endoplasmic reticulum] + 7 ADP [endoplasmic reticulum] + KLMA_20587_misf [endoplasmic reticulum]

1101. KLMA 20587 cycle accumulation sec acc kar2p complex
   70 H2O[endoplasmic reticulum] + 70 ATP [endoplasmic reticulum] + KLMA_20587_misf2 [endoplasmic reticulum] -> 70 H+[endoplasmic reticulum] + 70 phosphate [endoplasmic reticulum] + 70 ADP [endoplasmic reticulum] + KLMA_20587_misfolding_acc [endoplasmic reticulum]

1102. KLMA_20587_COPII_TransM_ERGL1B_sec_Sec12p_Sar1p_Sec23p_Sec24p_Bet1p_Bos1p_complex Pre budding complex forming for soluble proteins
   H2O[endoplasmic reticulum] + GTP [endoplasmic reticulum] + KLMA_20587 [endoplasmic reticulum] -> H+[endoplasmic reticulum] + GDP [endoplasmic reticulum] + phosphate [endoplasmic reticulum] + KLMA_20587_COP_coated [endoplasmic reticulum]

1103. KLMA_20587_COPII_common_ERGLA_Sec12p_Sar1p_Sec23p_Sec24p_Erv29p COPII formation
   KLMA_20587_COP_coated [endoplasmic reticulum] -> KLMA 20587 COP coated [cytoplasm]

1104. KLMA_20587_COPII_common_ERGLA_Ypt1p_Uso1p_bug1p_Bet3p_Bet5p_Trs20p_Trs23p_Trs31p_Trs33p COPII fusion
   H2O [cytoplasm] + GTP [cytoplasm] + KLMA 20587 COP coated [cytoplasm] -> H+ [cytoplasm] + phosphate [cytoplasm] + GDP [cytoplasm] + KLMA_20587[Golgi] [Golgi]

1105. KLMA 20592 ERAD misfold sec Kar2p complex
   9 H2O[endoplasmic reticulum] + 9 ATP [endoplasmic reticulum] + KLMA_20592 [endoplasmic reticulum] -> 9 H+[endoplasmic reticulum] + 9 phosphate [endoplasmic reticulum] + 9 ADP [endoplasmic reticulum] + KLMA_20592_misf [endoplasmic reticulum]

1106. KLMA 20592 cycle accumulation sec acc kar2p complex
   90 H2O[endoplasmic reticulum] + 90 ATP [endoplasmic reticulum] + KLMA_20592_misf2 [endoplasmic reticulum] -> 90 H+[endoplasmic reticulum] + 90 phosphate [endoplasmic reticulum] + 90 ADP [endoplasmic reticulum] + KLMA_20592_misfolding_acc [endoplasmic reticulum]

1107. KLMA_20592_COPII_TransM_ERGL1B_sec_Sec12p_Sar1p_Sec23p_Sec24p_Bet1p_Bos1p_complex Pre budding complex forming for soluble proteins
   H2O[endoplasmic reticulum] + GTP [endoplasmic reticulum] + KLMA_20592 [endoplasmic reticulum] -> H+[endoplasmic reticulum] + GDP [endoplasmic reticulum] + phosphate [endoplasmic reticulum] + KLMA_20592_COP_coated [endoplasmic reticulum]

1108. KLMA_20592_COPII_common_ERGLA_Sec12p_Sar1p_Sec23p_Sec24p_Erv29p COPII formation
   KLMA_20592_COP_coated [endoplasmic reticulum] -> KLMA 20592 COP coated [cytoplasm]

1109. KLMA_20592_COPII_common_ERGLA_Ypt1p_Uso1p_bug1p_Bet3p_Bet5p_Trs20p_Trs23p_Trs31p_Trs33p COPII fusion
   H2O [cytoplasm] + GTP [cytoplasm] + KLMA 20592 COP coated [cytoplasm] -> H+ [cytoplasm] + phosphate [cytoplasm] + GDP [cytoplasm] + KLMA_20592[Golgi] [Golgi]

1110. KLMA_20600_ERNG_FLI_NG_Cwh41p_complex ER Glycan trimming I
   2 H2O[endoplasmic reticulum] + KLMA_20600_G3M9 [endoplasmic reticulum] -> 2 D-glucose[endoplasmic reticulum] + KLMA_20600_G2M9 [endoplasmic reticulum]

1111. KLMA_20600_ERNG_FLII_NG_Rot2p_complex ER Glycan trimming II
   2 H2O[endoplasmic reticulum] + KLMA_20600_G2M9 [endoplasmic reticulum] -> 2 D-glucose[endoplasmic reticulum] + KLMA_20600_G1M9 [endoplasmic reticulum]

1112. KLMA_20600_ERNG_FLIII_NG_Rot2p_complex ER Glycan trimming III
   2 H2O[endoplasmic reticulum] + KLMA_20600_G1M9 [endoplasmic reticulum] -> 2 D-glucose[endoplasmic reticulum] + KLMA_20600_M9 [endoplasmic reticulum]

1113. KLMA_20600_ERNG_FLIV_NG_Mns1p_complex ER demanosylation I
   2 H2O[endoplasmic reticulum] + KLMA_20600_M9 [endoplasmic reticulum] -> 2 D-mannose [endoplasmic reticulum] + KLMA_20600_M8 [endoplasmic reticulum]

1114. KLMA_20600_M8_COPII_TransM_ERGL1B_sec_Sec12p_Sar1p_Sec23p_Sec24p_Bet1p_Bos1p_complex Pre budding complex forming for soluble proteins
   H2O[endoplasmic reticulum] + GTP [endoplasmic reticulum] + KLMA_20600_M8 [endoplasmic reticulum] -> H+[endoplasmic reticulum] + GDP [endoplasmic reticulum] + phosphate [endoplasmic reticulum] + KLMA_20600_M8_COP_coated [endoplasmic reticulum]

Subsystem: Transport